KBase model GCF_000012725.1: Lipopolysaccharide biosynthesis
Organism: Nitrobacter winogradskyi Nb-255
18 reactions and 11 genes.
The model file names no subsystems; reactions are grouped by the subsystem or pathway that their identifiers have in BiGG, VMH, KEGG or MetaCyc, so a group may be only a fragment of its pathway.

- H2O + Phosphoenolpyruvate + D-Arabinose5-phosphate => Phosphate + 3-Deoxy-D-manno-octulosonate8-phosphate in the cytosol. phosphoenolpyruvate:D-arabinose-5-phosphate C-(1-carboxyvinyl)transferase (phosphate-hydrolysing, 2-carboxy-2-oxoethyl-forming) (EC 2.5.1.55, 4.1.2.16), encoded by NWI_RS09550.
- H2O + 3-Deoxy-D-manno-octulosonate8-phosphate => Phosphate + KDO in the cytosol. 3-Deoxy-D-manno-octulosonate-8-phosphate 8-phosphohydrolase (EC 3.1.3.45), no gene assigned.
- CTP + KDO => PPi + H+ + CMP-KDO in the cytosol. CTP:3-deoxy-D-manno-octulosonate cytidylyltransferase (EC 2.7.7.38), encoded by NWI_RS01505.
- CMP-KDO + Lipid IV(A) => CMP + H+ + KDO-lipid IV(A) in the cytosol. CMP-3-deoxy-D-manno-oct-2-ulosonate:lipid IVA 3-deoxy-D-manno-oct-2-ulosonate transferase (EC 2.4.99.12), no gene assigned.
- CMP-KDO + KDO-lipid IV(A) => CMP + H+ + kdo2-lipid iva in the cytosol. CMP-3-deoxy-D-manno-oct-2-ulosonate:(KDO)-lipid IVA 3-deoxy-D-manno-oct-2-ulosonate transferase (EC 2.4.99.13), no gene assigned.
- kdo2-lipid iva + Dodecanoyl-ACP => Lauroyl-KDO2-lipid IV(A) + ACP in the cytosol. Endotoxin Synthesis (lauroyl transferase) (EC 2.3.1.-, 2.3.1.241), encoded by NWI_RS06415.
- Lauroyl-KDO2-lipid IV(A) + Myristoyl-ACP => kdo2-lipid a + ACP in the cytosol. Endotoxin Synthesis (myristoyl transferase) (EC 2.3.1.-), no gene assigned.
- UDP-N-acetylglucosamine + H+ + HMA => UDP-3-O-(beta-hydroxymyristoyl)-N-acetylglucosamine + ACP in the cytosol. (R)-3-Hydroxytetradecanoly-[acyl-carrier-protein]:UDP-N-acetyl-glucosamine 3-O-(3-hydroxytetradecanoyl)transferase (EC 2.3.1.129), encoded by NWI_RS09640.
- H2O + UDP-3-O-(beta-hydroxymyristoyl)-N-acetylglucosamine <=> Acetate + UDP-3-O-(beta-hydroxymyristoyl)-D-glucosamine in the cytosol. UDP-3-O-[(3R)-3-hydroxymyristoyl]-N-acetylglucosamine amidohydrolase (EC 3.5.1.108), encoded by NWI_RS05460.
- UDP-3-O-(beta-hydroxymyristoyl)-D-glucosamine + HMA => UDP-2,3-bis(3-hydroxytetradecanoyl)glucosamine + ACP in the cytosol. (3R)-3-hydroxymyristoyl-[acyl-carrier protein]:UDP-3-O-[(3R)-3-hydroxymyristoyl]-alpha-D-glucosamine N-acetyltransferase (EC 2.3.1.191), encoded by NWI_RS16125 and NWI_RS09650.
- UDP-2,3-bis(3-hydroxytetradecanoyl)glucosamine + Lipid X <=> UDP + Lipid A disaccharide in the cytosol. UDP-2,3-bis(3-hydroxytetradecanoyl)glucosamine:2,3-bis-(3-hydroxytetradecanoyl)-alpha-D-glucosaminyl-1-phosphate 2,3-bis(3-hydroxytetradecanoyl)-glucosaminyltransferase (EC 2.4.1.182), encoded by NWI_RS09630.
- ATP + Lipid A disaccharide <=> ADP + H+ + Lipid IV(A) in the cytosol. ATP:2,3,2',3'-tetrakis(3-hydroxytetradecanoyl)-D-glucosaminyl-beta-D-1,6-glucosaminyl-alpha-phosphate 4-O'-phosphotransferase (EC 2.7.1.130), encoded by NWI_RS13290.
- H2O + UDP-2,3-bis(3-hydroxytetradecanoyl)glucosamine => 2 H+ + UMP + Lipid X in the cytosol. UDP-2,3-bis[(3R)-3-hydroxymyristoyl]-alpha-D-glucosamine 2,3-bis[(3R)-3-hydroxymyristoyl]-beta-D-glucosaminyl 1-phosphate phosphohydrolase (EC 3.6.1.54), no gene assigned.
- Sedoheptulose7-phosphate => D-Glycero-D-manno-heptose7-phosphate in the cytosol. D-glycero-beta-D-manno-heptose-7-phosphate aldose-ketose-isomerase (EC 5.3.1.28), no gene assigned.
- ATP + D-Glycero-D-manno-heptose7-phosphate => ADP + H+ + D-Glycero-D-manno-heptose1-7-bisphosphate in the cytosol. ATP:D-glycero-beta-D-manno-heptose 7-phosphate 1-phosphotransferase (EC 2.7.1.167), no gene assigned.
- H2O + D-Glycero-D-manno-heptose1-7-bisphosphate => Phosphate + D-Glycero-D-manno-heptose1-phosphate in the cytosol. D-glycero-beta-D-manno-heptose 1,7-bisphosphate 7-phosphohydrolase (EC 3.1.3.82), encoded by NWI_RS05500.
- ATP + D-Glycero-D-manno-heptose1-phosphate => PPi + ADP-D-glycero-D-manno-heptose in the cytosol. ATP:D-glycero-beta-D-manno-heptose 1-phosphate adenylyltransferase (EC 2.7.7.70), no gene assigned.
- ADP-D-glycero-D-manno-heptose <=> ADP-L-glycero-D-manno-heptose in the cytosol. ADP-D-glycero-D-manno-heptose 6-epimerase (EC 5.1.3.20), encoded by NWI_RS05515.